Cardiolipin Biosynthesis CL(i-13:0/a-17:0/a-13:0/i-12:0)[rac] (SMP0420720)

Organism: Mus musculus
Category: Metabolite Pathway / Metabolic

Description
Cardiolipin (CL) is an important component of the inner mitochondrial membrane where it constitutes about 20% of the total lipid composition. It is essential for the optimal function of numerous enzymes that are involved in mitochondrial energy metabolism (Wikipedia). Cardiolipin biosynthesis occurs mainly in the mitochondria, but there also exists an alternative synthesis route for CDP-diacylglycerol that takes place in the endoplasmic reticulum. This second route may supplement this pathway. All membrane-localized enzymes are coloured dark green in the image. First, dihydroxyacetone phosphate (or glycerone phosphate) from glycolysis is used by the cytosolic enzyme glycerol-3-phosphate dehydrogenase [NAD(+)] to synthesize sn-glycerol 3-phosphate. Second, the mitochondrial outer membrane enzyme glycerol-3-phosphate acyltransferase esterifies an acyl-group to the sn-1 position of sn-glycerol 3-phosphate to form 1-acyl-sn-glycerol 3-phosphate (lysophosphatidic acid or LPA). Third, the enzyme 1-acyl-sn-glycerol-3-phosphate acyltransferase converts LPA into phosphatidic acid (PA or 1,2-diacyl-sn-glycerol 3-phosphate) by esterifying an acyl-group to the sn-2 position of the glycerol backbone. PA is then transferred to the inner mitochondrial membrane to continue cardiolipin synthesis. Fourth, magnesium-dependent phosphatidate cytidylyltransferase catalyzes the conversion of PA into CDP-diacylglycerol. Fifth, CDP-diacylglycerol--glycerol-3-phosphate 3-phosphatidyltransferase synthesizes phosphatidylglycerophosphate (PGP). Sixth, phosphatidylglycerophosphatase and protein-tyrosine phosphatase dephosphorylates PGP to form phosphatidylglycerol (PG). Last, cardiolipin synthase catalyzes the synthesis of cardiolipin by transferring a phosphatidyl group from a second CDP-diacylglycerol to PG. It requires a divalent metal cation cofactor.

Proteins
Glycerol-3-phosphate dehydrogenase [NAD(+)], cytoplasmic (Gpd1, P13707); Glycerol-3-phosphate dehydrogenase [NAD(+)], cytoplasmic (Gpd1, Q5DTS5); 1-Acyl-sn-glycerol-3-phosphate acyltransferase epsilon (Agpat5, Q9D1E8); 1-acyl-sn-glycerol-3-phosphate acyltransferase epsilon (Agpat5, Q8CGN6); Phosphatidate cytidylyltransferase 2 (Cds2, Q99L43); Phosphatidate cytidylyltransferase 2 (Cds2, Q6NSU1); CDP-diacylglycerol--glycerol-3-phosphate 3-phosphatidyltransferase, mitochondrial (Pgs1, Q8BHF7); CDP-diacylglycerol--glycerol-3-phosphate 3-phosphatidyltransferase, mitochondrial (Pgs1, Q8R4R7); Phosphatidylglycerophosphatase and protein-tyrosine phosphatase 1 (Ptpmt1, Q66GT5); Phosphatidylglycerophosphatase and protein-tyrosine phosphatase 1 (Ptpmt1, Q9D622); Glycerol-3-phosphate acyltransferase; Cardiolipin synthase

Genes in the diagram
Gpam, Crls1

Metabolites
Anteisoheptadecanoyl-CoA; CDP-DG(a-13:0/i-12:0); CDP-DG(i-13:0/a-17:0); Coenzyme A; Cytidine monophosphate; Cytidine triphosphate; Dihydroxyacetone phosphate; Glycerol 3-phosphate; Hydrogen Ion; Isotridecanoyl-CoA; LysoPA(i-13:0/0:0); NAD; NADH; PA(i-13:0/a-17:0); PG(16:0/16:0); PGP(i-13:0/a-17:0); Phosphate; Pyrophosphate; Water

Reactions among these elements
1. Dihydroxyacetone phosphate + NADH => Glycerol 3-phosphate + NAD; catalysed by Glycerol-3-phosphate dehydrogenase [NAD(+)], cytoplasmic (Gpd1)
2. Isotridecanoyl-CoA + Glycerol 3-phosphate => Coenzyme A + LysoPA(i-13:0/0:0); catalysed by Glycerol-3-phosphate acyltransferase
3. LysoPA(i-13:0/0:0) + Anteisoheptadecanoyl-CoA => PA(i-13:0/a-17:0) + Coenzyme A; catalysed by 1-Acyl-sn-glycerol-3-phosphate acyltransferase epsilon
4. Cytidine triphosphate + PA(i-13:0/a-17:0) => Pyrophosphate + CDP-DG(i-13:0/a-17:0); catalysed by Phosphatidate cytidylyltransferase 2
5. CDP-DG(i-13:0/a-17:0) + Glycerol 3-phosphate => PGP(i-13:0/a-17:0) + Cytidine monophosphate; catalysed by CDP-diacylglycerol--glycerol-3-phosphate 3-phosphatidyltransferase, mitochondrial

References
PMID 3027100, PMID 3755721, PMID 3015943, PMID 1721057, PMID 16682971, PMID 16141072